AGORA2 Staphylococcus aureus M0660: genome-scale metabolic model of Staphylococcus aureus M0660 (version 2.01)
AGORA2 reconstructs the metabolism of human-associated microbes: drafts from KBase/ModelSEED refined with the DEMETER pipeline (Heinken et al. 2023, PMID 36658342).

The model has 1409 reactions, 1171 metabolites and 829 genes. Metabolites by compartment: cytosol 1005, extracellular space 166.

Subsystems (reactions, genes):
- Transport, extracellular: 190, 149
- Exchange/demand reaction: 183, 112
- Glycerophospholipid metabolism: 160, 22
- Fatty acid synthesis: 124, 11
- Cell wall biosynthesis: 74, 33
- Nucleotide interconversion: 67, 31
- Valine, leucine, and isoleucine metabolism: 33, 25
- Glycolysis/gluconeogenesis: 33, 33
- Ubiquinone and other terpenoid-quinone biosynthesis: 24, 12
- Arginine and proline metabolism: 24, 25
- Folate metabolism: 24, 18
- Pyrimidine synthesis: 23, 14
- Pyruvate metabolism: 22, 26
- Glycine, serine, alanine, and threonine metabolism: 22, 23
- Citric acid cycle: 21, 21
- Pentose phosphate pathway: 20, 19
- Methionine and cysteine metabolism: 19, 20
- Peptide metabolism: 18, 3
- Histidine metabolism: 17, 16
- Reactions with no subsystem: 15, 20
- Vitamin B2 metabolism: 14, 13
- Aminosugar metabolism: 13, 16
- Thiamine metabolism: 12, 9
- Vitamin B12 metabolism: 11, 3
- CoA synthesis: 11, 10
- Purine synthesis: 11, 12
- Phenylalanine metabolism: 11, 11
- Purine catabolism: 10, 10
- Heme synthesis: 10, 10
- Pyrimidine catabolism: 10, 4
- NAD metabolism: 10, 8
- Galactose metabolism: 9, 6
- Tryptophan metabolism: 9, 14
- Fatty acid oxidation: 9, 8
- Lysine metabolism: 8, 8
- Alanine and aspartate metabolism: 8, 8
- Terpenoid backbone biosynthesis: 8, 5
- Drug metabolism: 7, 4
- Glutamate metabolism: 7, 8
- Glyoxylate and dicarboxylate metabolism: 7, 9
- Glutathione metabolism: 6, 4
- Urea cycle: 6, 7
- Cholesterol metabolism: 6, 5
- Fructose and mannose metabolism: 6, 6
- Propanoate metabolism: 5, 7
- Butanoate metabolism: 5, 5
- Squalene and cholesterol synthesis: 5, 5
- Starch and sucrose metabolism: 5, 3
- Unassigned: 5, 4
- Beta-alanine metabolism: 4, 3
- Nucleotide salvage pathway: 4, 4
- Biotin metabolism: 4, 5
- Pentose and glucuronate interconversions: 3, 3
- Tetrahydrobiopterin metabolism: 3, 2
- Naphthalene degradation: 3, 1
- Inositol phosphate metabolism: 3, 1
- Tyrosine metabolism: 3, 4
- ROS detoxification: 3, 8
- Polycyclic aromatic hydrocarbon degradation: 2, 1
- Vitamin B6 metabolism: 2, 3
- Aminobenzoate degradation: 2, 2
- Methane metabolism: 2, 2
- Oxidative phosphorylation: 2, 5
- tRNA Charging: 2, 2
- Nitrogen metabolism: 2, 1
- Sulfur metabolism: 2, 4
- Benzoate degradation: 1, 1
- Miscellaneous: 1, 0
- Selenoamino acid metabolism: 1, 1
- Biosynthesis of siderophore group nonribosomal peptides: 1, 1
- Lipoate metabolism: 1, 2
- Others: 1, 1